# Butanoate metabolism - Mycobacterium tuberculosis EAI5
KEGG pathway mtx00650
Organism: Mycobacterium tuberculosis EAI5 (Prokaryotes > Bacteria > Actinomycetota > Mycobacterium)
The steps and any description are KEGG's general ones. This genome's genes are matched to them by orthology.
Class: Metabolism > Carbohydrate metabolism

[GABA (gamma-Aminobutyrate) shunt (module M00027, complete in this genome)]
(1) L-Glutamate => 4-Aminobutanoate. L-Glutamate <=> 4-Aminobutanoate + CO2 (R00261, EC 4.1.1.15). Catalysed by glutamate decarboxylase: M943_17685.
(2) 4-Aminobutanoate <=> Succinate semialdehyde. 4-Aminobutanoate + 2-Oxoglutarate <=> Succinate semialdehyde + L-Glutamate (R01648, EC 2.6.1.19). Catalysed by 4-aminobutyrate aminotransferase / (S)-3-amino-2-methylpropionate transaminase / 5-aminovalerate transaminase: M943_13380.
(3) Succinate semialdehyde => Succinate. Succinate semialdehyde + NAD+ + H2O <=> Succinate + NADH + H+ (R00713, EC 1.2.1.16). Catalysed by succinate-semialdehyde dehydrogenase / glutarate-semialdehyde dehydrogenase: M943_01245, gabD2 (M943_09030). Alternatively: Succinate semialdehyde + NADP+ + H2O <=> Succinate + NADPH + H+ (R00714, EC 1.2.1.16, 1.2.1.79). Catalysed by succinate-semialdehyde dehydrogenase / glutarate-semialdehyde dehydrogenase: M943_01245, gabD2.

[Further reactions]
- Acetyl-CoA <=> Acetoacetyl-CoA. 2 Acetyl-CoA <=> CoA + Acetoacetyl-CoA (R00238, EC 2.3.1.16, 2.3.1.9). Catalysed by acetyl-CoA C-acetyltransferase: M943_05660, M943_09700, M943_18115, M943_04785, M943_18230, M943_18280, M943_01295, M943_06940, M943_04500.
- Acetoacetate <=> Acetoacetyl-CoA. Succinyl-CoA + Acetoacetate <=> Succinate + Acetoacetyl-CoA (R00410, EC 2.8.3.5). Catalysed by 3-oxoacid CoA-transferase subunit A: M943_12930; 3-oxoacid CoA-transferase subunit B: M943_12925.
- Succinate <=> Fumarate. Quinone + Succinate <=> Hydroquinone + Fumarate (R02164, EC 1.3.5.1). Catalysed by succinate dehydrogenase flavoprotein subunit: M943_17155, sdhA (M943_01320); succinate dehydrogenase iron-sulfur subunit: M943_17160, M943_01315; succinate dehydrogenase cytochrome b subunit: M943_17145; succinate dehydrogenase membrane anchor subunit: M943_17150; succinate dehydrogenase flavoprotein subunit: M943_08110; succinate dehydrogenase iron-sulfur subunit: M943_08115; succinate dehydrogenase subunit C: M943_08120; succinate dehydrogenase subunit D: M943_08125.
- Pyruvate => (S)-2-Acetolactate. (S)-2-Acetolactate + CO2 <=> 2 Pyruvate (R00226, EC 2.2.1.6). Catalysed by acetolactate synthase I/II/III large subunit: M943_15490, M943_18045, M943_17860; acetolactate synthase I/III small subunit: M943_15485.
- Pyruvate => Acetyl-CoA. 2 Reduced ferredoxin + Acetyl-CoA + CO2 + 2 H+ <=> 2 Oxidized ferredoxin + Pyruvate + CoA (R01196, EC 1.2.7.11). Catalysed by 2-oxoglutarate/2-oxoacid ferredoxin oxidoreductase subunit alpha: M943_12680; 2-oxoglutarate/2-oxoacid ferredoxin oxidoreductase subunit beta: M943_12675.
- Butanal => Butanoyl-CoA. Butanal + CoA + NAD+ <=> Butanoyl-CoA + NADH + H+ (R01172, EC 1.2.1.10). Catalysed by acetaldehyde dehydrogenase: M943_18175.
- Crotonoyl-CoA <=> (S)-3-Hydroxybutanoyl-CoA. (S)-3-Hydroxybutanoyl-CoA <=> Crotonoyl-CoA + H2O (R03026, EC 4.2.1.17). Catalysed by enoyl-CoA hydratase: M943_05640, M943_12840, M943_07715, M943_15685; 3-hydroxyacyl-CoA dehydrogenase / enoyl-CoA hydratase / 3-hydroxybutyryl-CoA epimerase: M943_04505.
- (S)-3-Hydroxybutanoyl-CoA <=> Acetoacetyl-CoA. (S)-3-Hydroxybutanoyl-CoA + NAD+ <=> Acetoacetyl-CoA + NADH + H+ (R01975, EC 1.1.1.35). Catalysed by 3-hydroxyacyl-CoA dehydrogenase / enoyl-CoA hydratase / 3-hydroxybutyryl-CoA epimerase: M943_04505.
- (S)-3-Hydroxybutanoyl-CoA <=> Acetoacetyl-CoA. (S)-3-Hydroxybutanoyl-CoA + NADP+ <=> Acetoacetyl-CoA + NADPH + H+ (R01976, EC 1.1.1.157). Catalysed by 3-hydroxybutyryl-CoA dehydrogenase: M943_08940, M943_02425.
- (S)-3-Hydroxybutanoyl-CoA <=> (R)-3-Hydroxybutanoyl-CoA (R03276, EC 5.1.2.3). Catalysed by 3-hydroxyacyl-CoA dehydrogenase / enoyl-CoA hydratase / 3-hydroxybutyryl-CoA epimerase: M943_04505.

[Compounds on the reference map, across all species]
Pyruvate; Acetyl-CoA; L-Glutamate; 2-Oxoglutarate; Succinate; Succinyl-CoA; Fumarate; Methanol; Butanoyl-CoA; Acetoacetate; Acetone; Succinate semialdehyde; Butanoic acid; Acetoacetyl-CoA; 4-Aminobutanoate; (S)-3-Hydroxy-3-methylglutaryl-CoA; (R)-Malate; Diacetyl; (R)-Acetoin; Crotonoyl-CoA; 4-Hydroxybutanoic acid; (R)-3-Hydroxybutanoate; (S)-3-Hydroxybutanoyl-CoA; Maleic acid; Butanal; (S)-Acetoin; Propan-2-ol; Vinylacetyl-CoA; Glutaconyl-1-CoA; Butanoylphosphate; 2-Hydroxyglutarate; (R,R)-Butane-2,3-diol; (S,S)-Butane-2,3-diol; 2-Hydroxyglutaryl-CoA; (R)-3-Hydroxybutanoyl-CoA; (R)-3-((R)-3-Hydroxybutanoyloxy)butanoate; (S)-2-Acetolactate; 1-Butanol; Poly-beta-hydroxybutyrate; 3-Butynoate; 3-Butyn-1-al; 3-Butyn-1-ol; 4-Hydroxybutyryl-CoA; Methyl acetate; meso-2,3-Butanediol; Propane; Butane

[Modules complete in this genome]
- GABA (gamma-Aminobutyrate) shunt (M00027)

[Related pathways]
- Glycolysis / Gluconeogenesis; Citrate cycle (TCA cycle); Alanine, aspartate and glutamate metabolism; Arginine and proline metabolism; Pyruvate metabolism; Vitamin B6 metabolism
